2-Oxocarboxylic acid metabolism - Natronomonas moolapensis
KEGG pathway nmo01210
Organism: Natronomonas moolapensis (Prokaryotes > Archaea > Methanobacteriota > Natronomonas)
The steps and any description are KEGG's general ones. This genome's genes are matched to them by orthology.
Class: Pathway map

Valine/isoleucine biosynthesis, pyruvate => valine / 2-oxobutanoate => isoleucine (module M00019, complete in this genome):
Step 1: Pyruvate => (S)-2-Acetolactate. (S)-2-Acetolactate + CO2 <=> 2 Pyruvate (R00226, EC 2.2.1.6). Catalysed by acetolactate synthase I/II/III large subunit: ilvB (Nmlp_3166); acetolactate synthase I/III small subunit: ilvN (Nmlp_3167).
Step 2: (S)-2-Acetolactate <=> 3-Hydroxy-3-methyl-2-oxobutanoic acid (R05071, EC 1.1.1.86). Catalysed by ketol-acid reductoisomerase: ilvC (Nmlp_3168).
Step 3: 3-Hydroxy-3-methyl-2-oxobutanoic acid => (R)-2,3-Dihydroxy-3-methylbutanoate. (R)-2,3-Dihydroxy-3-methylbutanoate + NADP+ <=> 3-Hydroxy-3-methyl-2-oxobutanoic acid + NADPH + H+ (R04440, EC 1.1.1.86). Catalysed by ketol-acid reductoisomerase: ilvC.
  Alternative to steps 2-3: (S)-2-Acetolactate => (R)-2,3-Dihydroxy-3-methylbutanoate. (R)-2,3-Dihydroxy-3-methylbutanoate + NADP+ <=> (S)-2-Acetolactate + NADPH + H+ (R04439, EC 1.1.1.86). Catalysed by ketol-acid reductoisomerase: ilvC.
Step 4: (R)-2,3-Dihydroxy-3-methylbutanoate => 3-Methyl-2-oxobutanoic acid. (R)-2,3-Dihydroxy-3-methylbutanoate <=> 3-Methyl-2-oxobutanoic acid + H2O (R04441, EC 4.2.1.9). Catalysed by dihydroxy-acid dehydratase: ilvD (Nmlp_1521).
Step 5: 3-Methyl-2-oxobutanoic acid <=> L-Valine. L-Valine + 2-Oxoglutarate <=> 3-Methyl-2-oxobutanoic acid + L-Glutamate (R01214, EC 2.6.1.42). Catalysed by branched-chain amino acid aminotransferase: pabC (Nmlp_1108), ilvE1 (Nmlp_1187).
Step 6: New starting compound: 2-Oxobutanoate => (S)-2-Aceto-2-hydroxybutanoate. Pyruvate + 2-Oxobutanoate <=> (S)-2-Aceto-2-hydroxybutanoate + CO2 (R08648, EC 2.2.1.6). Catalysed by acetolactate synthase I/II/III large subunit: ilvB; acetolactate synthase I/III small subunit: ilvN.
Step 7: (S)-2-Aceto-2-hydroxybutanoate <=> (R)-3-Hydroxy-3-methyl-2-oxopentanoate (R05069, EC 1.1.1.86). Catalysed by ketol-acid reductoisomerase: ilvC.
Step 8: (R)-3-Hydroxy-3-methyl-2-oxopentanoate => (R)-2,3-Dihydroxy-3-methylpentanoate. (R)-2,3-Dihydroxy-3-methylpentanoate + NADP+ <=> (R)-3-Hydroxy-3-methyl-2-oxopentanoate + NADPH + H+ (R05068, EC 1.1.1.86). Catalysed by ketol-acid reductoisomerase: ilvC.
Step 9: (R)-2,3-Dihydroxy-3-methylpentanoate => (S)-3-Methyl-2-oxopentanoic acid. (R)-2,3-Dihydroxy-3-methylpentanoate <=> (S)-3-Methyl-2-oxopentanoic acid + H2O (R05070, EC 4.2.1.9). Catalysed by dihydroxy-acid dehydratase: ilvD.
Step 10: (S)-3-Methyl-2-oxopentanoic acid <=> L-Isoleucine. L-Isoleucine + 2-Oxoglutarate <=> (S)-3-Methyl-2-oxopentanoic acid + L-Glutamate (R02199, EC 2.6.1.42). Catalysed by branched-chain amino acid aminotransferase: pabC, ilvE1.

Citrate cycle, first carbon oxidation, oxaloacetate => 2-oxoglutarate (module M00010, complete in this genome):
Step 1: Oxaloacetate + Acetyl-CoA => Citrate. Citrate + CoA <=> Acetyl-CoA + H2O + Oxaloacetate (R00351, EC 2.3.3.5). Catalysed by 2-methylcitrate synthase: citZ (Nmlp_3251).
Step 2: Citrate => Isocitrate. Citrate <=> cis-Aconitate + H2O (R01325, EC 4.2.1.3). Catalysed by aconitate hydratase A / 2-methylisocitrate dehydratase: citB (Nmlp_3767). Then: Isocitrate <=> cis-Aconitate + H2O (R01900, EC 4.2.1.3). Catalysed by aconitate hydratase A / 2-methylisocitrate dehydratase: citB. Alternatively: Citrate <=> Isocitrate (R01324, EC 4.2.1.3). Catalysed by aconitate hydratase A / 2-methylisocitrate dehydratase: citB.
Step 3: Isocitrate => 2-Oxoglutarate. Isocitrate + NADP+ <=> Oxalosuccinate + NADPH + H+ (R01899, EC 1.1.1.42). Catalysed by isocitrate dehydrogenase: icd (Nmlp_2982). Then: Oxalosuccinate <=> 2-Oxoglutarate + CO2 (R00268, EC 1.1.1.42). Catalysed by isocitrate dehydrogenase: icd. Alternatively: Isocitrate + NADP+ <=> 2-Oxoglutarate + CO2 + NADPH + H+ (R00267, EC 1.1.1.42). Catalysed by isocitrate dehydrogenase: icd.

Ornithine biosynthesis, mediated by LysW, glutamate => ornithine (module M00763, complete in this genome):
Step 1: L-Glutamate => LysW-L-glutamate. L-Glutamate + alpha-Aminoadipate carrier protein LysW + ATP <=> LysW-L-glutamate + ADP + Orthophosphate (R10929, EC 6.3.2.60). Catalysed by glutamate---[amino group carrier protein] ligase: argX (Nmlp_1243).
Step 2: LysW-L-glutamate => LysW-L-glutamyl 5-phosphate. LysW-L-glutamate + ATP <=> LysW-L-glutamyl 5-phosphate + ADP (R10930, EC 2.7.2.19). Catalysed by [amino group carrier protein]-L-2-aminoadipate/L-glutamate 6-kinase: argB (Nmlp_1241).
Step 3: LysW-L-glutamyl 5-phosphate => LysW-L-glutamate 5-semialdehyde. LysW-L-glutamyl 5-phosphate + NADPH + H+ <=> LysW-L-glutamate 5-semialdehyde + NADP+ + Orthophosphate (R10931, EC 1.2.1.106). Catalysed by [amino group carrier protein]-6-phospho-L-2-aminoadipate/5-phospho-L-glutamate reductase: argC (Nmlp_1242).
Step 4: LysW-L-glutamate 5-semialdehyde => LysW-L-ornithine. LysW-L-glutamate 5-semialdehyde + L-Glutamate <=> LysW-L-ornithine + 2-Oxoglutarate (R10932, EC 2.6.1.-). Catalysed by [amino-group carrier protein]-gamma-(L-lysyl/L-ornithyl)-L-glutamate aminotransferase: argD (Nmlp_1240).
Step 5: LysW-L-ornithine => L-Ornithine. LysW-L-ornithine + H2O <=> L-Ornithine + alpha-Aminoadipate carrier protein LysW (R10933, EC 3.5.1.132). Catalysed by [amino group carrier protein]-lysine/ornithine hydrolase: argE (Nmlp_1239).

Isoleucine biosynthesis, pyruvate => 2-oxobutanoate (module M00535, complete in this genome):
Step 1: Pyruvate => (R)-2-Methylmalate. Acetyl-CoA + Pyruvate + H2O <=> (R)-2-Methylmalate + CoA (R07399, EC 2.3.3.21). Catalysed by (R)-citramalate synthase: leuA2 (Nmlp_1234).
Step 2: (R)-2-Methylmalate => 2-Methylmaleate. (R)-2-Methylmalate <=> 2-Methylmaleate + H2O (R03896, EC 4.2.1.35). Catalysed by 3-isopropylmalate/(R)-2-methylmalate dehydratase large subunit: leuC (Nmlp_3170); 3-isopropylmalate/(R)-2-methylmalate dehydratase small subunit: leuD (Nmlp_3171).
Step 3: 2-Methylmaleate => D-erythro-3-Methylmalate. 2-Methylmaleate + H2O <=> D-erythro-3-Methylmalate (R03898, EC 4.2.1.35). Catalysed by 3-isopropylmalate/(R)-2-methylmalate dehydratase large subunit: leuC; 3-isopropylmalate/(R)-2-methylmalate dehydratase small subunit: leuD.
Step 4: D-erythro-3-Methylmalate => 2-Oxobutanoate. 2-Oxobutanoate + CO2 + NADH + H+ <=> D-erythro-3-Methylmalate + NAD+ (R00994, EC 1.1.1.85). Catalysed by 3-isopropylmalate dehydrogenase: leuB (Nmlp_3172).

Lysine biosynthesis, mediated by LysW, 2-aminoadipate => lysine (module M00031, partly present):
Step 1: L-2-Aminoadipate => LysW-gamma-L-alpha-aminoadipate. Reaction R09775. No gene is listed for this step.
Step 2: LysW-gamma-L-alpha-aminoadipate => LysW-gamma-L-alpha-aminoadipyl 6-phosphate. LysW-gamma-L-alpha-aminoadipate + ATP <=> LysW-gamma-L-alpha-aminoadipyl 6-phosphate + ADP (R09776, EC 2.7.2.17). Catalysed by [amino group carrier protein]-L-2-aminoadipate/L-glutamate 6-kinase: argB.
Step 3: LysW-gamma-L-alpha-aminoadipyl 6-phosphate => LysW-gamma-L-alpha-aminoadipate 6-semialdehyde. LysW-gamma-L-alpha-aminoadipyl 6-phosphate + NADPH + H+ <=> LysW-gamma-L-alpha-aminoadipate 6-semialdehyde + NADP+ + Orthophosphate (R09777, EC 1.2.1.103). Catalysed by [amino group carrier protein]-6-phospho-L-2-aminoadipate/5-phospho-L-glutamate reductase: argC.
Step 4: LysW-gamma-L-alpha-aminoadipate 6-semialdehyde => LysW-gamma-L-lysine. LysW-gamma-L-alpha-aminoadipate 6-semialdehyde + L-Glutamate <=> LysW-gamma-L-lysine + 2-Oxoglutarate (R09778, EC 2.6.1.118). Catalysed by [amino-group carrier protein]-gamma-(L-lysyl/L-ornithyl)-L-glutamate aminotransferase: argD.
Step 5: LysW-gamma-L-lysine => L-Lysine. LysW-gamma-L-lysine + H2O <=> L-Lysine + alpha-Aminoadipate carrier protein LysW (R09779, EC 3.5.1.130). Catalysed by [amino group carrier protein]-lysine/ornithine hydrolase: argE.

Leucine biosynthesis, 2-oxoisovalerate => 2-oxoisocaproate (module M00432, partly present):
Step 1: 3-Methyl-2-oxobutanoic acid + Acetyl-CoA => alpha-Isopropylmalate. Reaction R01213. No gene is listed for this step.
Step 2: alpha-Isopropylmalate => (2R,3S)-3-Isopropylmalate. alpha-Isopropylmalate <=> 2-Isopropylmaleate + H2O (R03968, EC 4.2.1.33). Catalysed by 3-isopropylmalate/(R)-2-methylmalate dehydratase large subunit: leuC; 3-isopropylmalate/(R)-2-methylmalate dehydratase small subunit: leuD. Then: (2R,3S)-3-Isopropylmalate <=> 2-Isopropylmaleate + H2O (R04001, EC 4.2.1.33). Catalysed by 3-isopropylmalate/(R)-2-methylmalate dehydratase large subunit: leuC; 3-isopropylmalate/(R)-2-methylmalate dehydratase small subunit: leuD.
Step 3: (2R,3S)-3-Isopropylmalate => 4-Methyl-2-oxopentanoate. (2R,3S)-3-Isopropylmalate + NAD+ <=> (2S)-2-Isopropyl-3-oxosuccinate + NADH + H+ (R04426, EC 1.1.1.85). Catalysed by 3-isopropylmalate dehydrogenase: leuB. Then: 4-Methyl-2-oxopentanoate + CO2 <=> (2S)-2-Isopropyl-3-oxosuccinate (R01652). Non-enzymatic.

Further reactions:
  L-Aspartate => 4-Phospho-L-aspartate. ATP + L-Aspartate <=> ADP + 4-Phospho-L-aspartate (R00480, EC 2.7.2.4). Catalysed by aspartate kinase: lysC (Nmlp_1034).
  4-Phospho-L-aspartate => L-Aspartate 4-semialdehyde. L-Aspartate 4-semialdehyde + Orthophosphate + NADP+ <=> 4-Phospho-L-aspartate + NADPH + H+ (R02291, EC 1.2.1.11). Catalysed by aspartate-semialdehyde dehydrogenase: asd (Nmlp_3475).
  Links 2-Oxoglutarate + L-Phenylalanine and L-Glutamate + Phenylpyruvate. L-Phenylalanine + 2-Oxoglutarate <=> Phenylpyruvate + L-Glutamate (R00694, EC 2.6.1.1). Catalysed by aspartate aminotransferase: aspC3 (Nmlp_1951), aspC2 (Nmlp_3512).
  Links 2-Oxoglutarate + L-Tyrosine and L-Glutamate + 3-(4-Hydroxyphenyl)pyruvate. L-Tyrosine + 2-Oxoglutarate <=> 3-(4-Hydroxyphenyl)pyruvate + L-Glutamate (R00734, EC 2.6.1.1). Catalysed by aspartate aminotransferase: aspC3, aspC2.
  2-Oxoglutarate => Succinyl-CoA. 2 Reduced ferredoxin + Succinyl-CoA + CO2 + 2 H+ <=> 2 Oxidized ferredoxin + 2-Oxoglutarate + CoA (R01197, EC 1.2.7.11, 1.2.7.3). Catalysed by 2-oxoglutarate/2-oxoacid ferredoxin oxidoreductase subunit alpha: korA (Nmlp_3489); 2-oxoglutarate/2-oxoacid ferredoxin oxidoreductase subunit beta: korB2 (Nmlp_3098), korB1 (Nmlp_3490), korB3 (Nmlp_3698).
  2-Oxoglutarate => Succinyl-CoA. 2-Oxoglutarate + CoA + NAD+ <=> Succinyl-CoA + CO2 + NADH + H+ (R08549, EC 1.2.1.105). Catalysed by dihydrolipoyl dehydrogenase: lpdA1 (Nmlp_2291).
  2-Oxoadipate => Glutaryl-CoA. 2-Oxoadipate + CoA + NAD+ <=> Glutaryl-CoA + CO2 + NADH + H+ (R01933, EC 1.2.1.-). Catalysed by dihydrolipoyl dehydrogenase: lpdA1.
  Pyruvate => Acetyl-CoA. Pyruvate + CoA + NAD+ <=> Acetyl-CoA + CO2 + NADH + H+ (R00209, EC 1.2.1.104). Catalysed by pyruvate dehydrogenase E1 component subunit alpha: oxdhA1 (Nmlp_1217), oxdhA2 (Nmlp_2303); pyruvate dehydrogenase E1 component subunit beta: oxdhB (Nmlp_1216); dihydrolipoyl dehydrogenase: lpdA1; pyruvate dehydrogenase E2 component (dihydrolipoyllysine-residue acetyltransferase): dsa (Nmlp_1215).
  Pyruvate => Acetyl-CoA. 2 Reduced ferredoxin + Acetyl-CoA + CO2 + 2 H+ <=> 2 Oxidized ferredoxin + Pyruvate + CoA (R01196, EC 1.2.7.1, 1.2.7.11). Catalysed by pyruvate ferredoxin oxidoreductase alpha subunit: porA (Nmlp_3265); pyruvate ferredoxin oxidoreductase beta subunit: porB (Nmlp_3264); 2-oxoglutarate/2-oxoacid ferredoxin oxidoreductase subunit alpha: korA; 2-oxoglutarate/2-oxoacid ferredoxin oxidoreductase subunit beta: korB2, korB1, korB3.
  3-Methyl-2-oxobutanoic acid => 2-Methylpropanoyl-CoA. 3-Methyl-2-oxobutanoic acid + CoA + NAD+ <=> 2-Methylpropanoyl-CoA + CO2 + NADH + H+ (R01210, EC 1.2.1.25). Catalysed by dihydrolipoyl dehydrogenase: lpdA1.
  2-Oxobutanoate => Propanoyl-CoA. 2 Oxidized ferredoxin + 2-Oxobutanoate + CoA <=> 2 Reduced ferredoxin + Propanoyl-CoA + CO2 + 2 H+ (R01199, EC 1.2.7.1). Catalysed by pyruvate ferredoxin oxidoreductase alpha subunit: porA; pyruvate ferredoxin oxidoreductase beta subunit: porB.
  2-Oxobutanoate <=> (S)-2-Aminobutanoate. (S)-2-Aminobutanoate + 2-Oxoglutarate <=> 2-Oxobutanoate + L-Glutamate (R10991, EC 2.6.1.42). Catalysed by branched-chain amino acid aminotransferase: pabC, ilvE1.
  (S)-3-Methyl-2-oxopentanoic acid => (S)-2-Methylbutanoyl-CoA. (S)-3-Methyl-2-oxopentanoic acid + CoA + NAD+ <=> (S)-2-Methylbutanoyl-CoA + CO2 + NADH + H+ (R03171, EC 1.2.1.25). Catalysed by dihydrolipoyl dehydrogenase: lpdA1.
  Oxaloacetate <=> L-Aspartate. L-Aspartate + 2-Oxoglutarate <=> Oxaloacetate + L-Glutamate (R00355, EC 2.6.1.1). Catalysed by aspartate aminotransferase: aspC3, aspC2.
  alpha-Isopropylmalate => (2R,3S)-3-Isopropylmalate. (2R,3S)-3-Isopropylmalate <=> alpha-Isopropylmalate (R10170, EC 4.2.1.33). Catalysed by 3-isopropylmalate/(R)-2-methylmalate dehydratase large subunit: leuC; 3-isopropylmalate/(R)-2-methylmalate dehydratase small subunit: leuD.
  (2R,3S)-3-Isopropylmalate => 4-Methyl-2-oxopentanoate. (2R,3S)-3-Isopropylmalate + NAD+ <=> 4-Methyl-2-oxopentanoate + CO2 + NADH + H+ (R10052, EC 1.1.1.85). Catalysed by 3-isopropylmalate dehydrogenase: leuB.
  4-Methyl-2-oxopentanoate <=> L-Leucine. L-Leucine + 2-Oxoglutarate <=> 4-Methyl-2-oxopentanoate + L-Glutamate (R01090, EC 2.6.1.42). Catalysed by branched-chain amino acid aminotransferase: pabC, ilvE1.
  4-Methyl-2-oxopentanoate => 3-Methylbutanoyl-CoA. 4-Methyl-2-oxopentanoate + CoA + NAD+ <=> 3-Methylbutanoyl-CoA + CO2 + NADH + H+ (R01651, EC 1.2.1.25). Catalysed by dihydrolipoyl dehydrogenase: lpdA1.
  2-(2'-Methylthio)ethylmalic acid <=> 3-(2'-Methylthio)ethylmalic acid (R08620, EC 4.2.1.170). Catalysed by 3-isopropylmalate/(R)-2-methylmalate dehydratase large subunit: leuC.
  Links 2-Oxo-5-methylthiopentanoic acid and Homomethionine. 2-Oxo-5-methylthiopentanoic acid + L-Amino acid <=> Homomethionine + 2-Oxo acid (R08622, EC 2.6.1.-). Catalysed by branched-chain amino acid aminotransferase: pabC, ilvE1.
  2-(3'-Methylthio)propylmalic acid <=> 3-(3'-Methylthio)propylmalic acid (R08624, EC 4.2.1.170). Catalysed by 3-isopropylmalate/(R)-2-methylmalate dehydratase large subunit: leuC.
  Links 2-Oxo-6-methylthiohexanoic acid and Dihomomethionine. 2-Oxo-6-methylthiohexanoic acid + L-Amino acid <=> Dihomomethionine + 2-Oxo acid (R08626, EC 2.6.1.-). Catalysed by branched-chain amino acid aminotransferase: pabC, ilvE1.
  2-(4'-Methylthio)butylmalic acid <=> 3-(4'-Methylthio)butylmalic acid (R08628, EC 4.2.1.170). Catalysed by 3-isopropylmalate/(R)-2-methylmalate dehydratase large subunit: leuC.
  2-(5'-Methylthio)pentylmalic acid <=> 3-(5'-Methylthio)pentylmalic acid (R08634, EC 4.2.1.170). Catalysed by 3-isopropylmalate/(R)-2-methylmalate dehydratase large subunit: leuC.
  2-(6'-Methylthio)hexylmalic acid <=> 3-(6'-Methylthio)hexylmalic acid (R08641, EC 4.2.1.170). Catalysed by 3-isopropylmalate/(R)-2-methylmalate dehydratase large subunit: leuC.
  2-(7'-Methylthio)heptylmalic acid <=> 3-(7'-Methylthio)heptylmalic acid (R08645, EC 4.2.1.170). Catalysed by 3-isopropylmalate/(R)-2-methylmalate dehydratase large subunit: leuC.

Modules complete in this genome:
  Valine/isoleucine biosynthesis, pyruvate => valine / 2-oxobutanoate => isoleucine (M00019)
  Citrate cycle, first carbon oxidation, oxaloacetate => 2-oxoglutarate (M00010)
  Citrate cycle, second carbon oxidation, 2-oxoglutarate => oxaloacetate (M00011)
  Ornithine biosynthesis, mediated by LysW, glutamate => ornithine (M00763)
  Isoleucine biosynthesis, pyruvate => 2-oxobutanoate (M00535)
  Pyruvate oxidation, pyruvate => acetyl-CoA (M00307)
